Pathway: Fluorobenzoate degradation - Salmonella enterica subsp. enterica serovar Typhimurium 798
KEGG pathway sef00364
Organism: Salmonella enterica subsp. enterica serovar Typhimurium 798 (Prokaryotes > Bacteria > Enterobacteria > Salmonella)
Derived from the reference map by orthology, which does not show that the pathway is active here.
Class: Metabolism > Xenobiotics biodegradation and metabolism

## Reactions
  5-Fluoromuconolactone => 2-Maleylacetate. 5-Fluoromuconolactone + H2O <=> 2-Maleylacetate + Hydrofluoric acid (R08120, EC 3.1.1.45). Catalysed by carboxymethylenebutenolidase: ysgA (UMN798_4306).
  4-Fluoromuconolactone => 2-Maleylacetate. 4-Fluoromuconolactone + H2O <=> 2-Maleylacetate + Hydrofluoric acid (R08121, EC 3.1.1.45). Catalysed by carboxymethylenebutenolidase: ysgA.
